Pseudomonas_aeruginosa_PAO1_SEED_model (cdanielmachado/carveme_paper): Exchange and demand reactions
Organism: Pseudomonas aeruginosa PAO1
126 reactions.

Boundary reactions, extracellular_0, both ways: H+; Fumarate; Nitrite; Urea; Succinate; L-methionine R-oxide; Pb; L-alanylglycine; ala-L-Thr-L; PPi; ala-L-glu-L; Salicin; L-Proline; Na+; Cd2+; Cbl; L-Lysine; Cadaverine; GLUM; D-Fructose; H2O; L-Glutamate; Ubiquinone-8; Ubiquinol-8; Cu2+; Glycerol-3-phosphate; L-Leucine; D-Mannitol; Cys-Gly; (R)-3-Hydroxybutanoate; NH3; L-Arginine; Ornithine; hexanesulfonate; Fe2+; Malonate; Maltose; Nicotinamide ribonucleotide; Glycerol; Gly-Met; Phosphate; GABA; L-Methionine; Citrate; Zn2+; Palmitate; L-Histidine; ala-L-asp-L; Sucrose; L-Isoleucine; ethanesulfonate; Dulcose; Taurine; Gly-Phe; Spermidine; D-Methionine; L-Aspartate; N-Acetyl-D-glucosamine; Gly-Cys; Ursin; Putrescine; XAN; Gly-Gln; Allantoin; Sorbitol; Vitamin B12r; Cytosine; Mg; K+; D-Mannose; Thiamin; Thyminose; Acetoacetate; Butyrate; L-Lactate; Arsenate; Isethionate; butanesulfonate; BET; L-Tryptophan; L-Malate; Gly-Tyr; Sulfate; fe3; Myristic acid; Mn2+; Co2+; L-Methionine S-oxide; 2-Oxoglutarate; Hg2+; Ala-Leu; Nitrate; Aminoethanol; L-Cysteate; gly-asp-L; D-Glucose; MOPS; TRHL; D-Ribose; HYXN; Sulfoacetate; gly-pro-L; H2S2O3; Gly-Leu; L-Tyrosine; O2; Vitamin B12; Choline; gly-glu-L; L-Valine; methanesulfonate; Ala-Gln; Uracil; Arsenite; met-L-ala-L; gly-asn-L; ocdca; Ala-His; L-Phenylalanine; CO2; Ca2+; 4-Hydroxy-benzylalcohol; Cl-.

Boundary reactions, cytosol_0, both ways: glycogen(n-1); S-Adenosyl-4-methylthio-2-oxobutanoate; Biomass.